One subsystem of filtered-Reactions.tbl (DriesClose/Validation-PaRMMoSaHN), a genome-scale metabolic model of an organism or community that the file does not name: 8 reactions and 4 genes.

1. alpha-D-Glucose 1-phosphate 1,6-phosphomutase, EC 5.4.2.2, 2.7.5.1
   Glucose-1-phosphate <-> D-glucose-6-phosphate  (cytosol)
   Genes: BPNJPA_01295

2. D-Ribose 1,5-phosphomutase, EC 5.4.2.7, 2.7.5.6
   Ribose 1-phosphate <-> ribose-5-phosphate  (cytosol)
   Genes: BPNJPA_00425 or BPNJPA_01295

3. dTDPglucose 4,6-hydro-lyase, EC 4.2.1.46
   dTDPglucose -> H2O + dTDP-4-oxo-6-deoxy-D-glucose  (cytosol)
   Genes: BPNJPA_10150

4. dTDP-6-deoxy-L-mannose:NADP+ 4-oxidoreductase, EC 1.1.1.133
   NADP + dTDP-rhamnose <-> H+ + NADPH + dTDP-4-oxo-L-rhamnose  (cytosol)
   Genes: BPNJPA_10115

5. alpha-D-Hexose 1-phosphate 1,6-phosphomutase, EC 5.4.2.2, 2.7.5.1
   alpha-D-Hexose 1-phosphate <-> alpha-D-Hexose 6-phosphate  (cytosol)
   Genes: BPNJPA_01295

6. dTDP-6-deoxy-L-mannose:NADP+ 4-oxidoreductase, EC 1.1.1.133
   NADP + GDP-L-rhamnose <-> H+ + NADPH + GDP-4-oxo-L-rhamnose  (cytosol)
   Genes: BPNJPA_10115

7. alpha-D-glucose 1,6-phosphomutase, EC 5.4.2.2, 2.7.5.1
   Glucose-1-phosphate <-> beta-D-Glucose 6-phosphate  (cytosol)
   Genes: BPNJPA_01295

8. D-Ribose 1,5-phosphomutase, EC 5.4.2.7, 2.7.5.6
   Ribose 1-phosphate <-> alpha-D-Ribose 5-phosphate  (cytosol)
   Genes: BPNJPA_00425 or BPNJPA_01295

Subsystem: dTDP-L-rhamnose biosynthesis